Cardiolipin Biosynthesis CL(20:4(5Z,8Z,11Z,14Z)/20:4(5Z,8Z,11Z,14Z)/22:5(4Z,7Z,10Z,13Z,16Z)/16:0) (SMP0029707, PW030584)

Organism: Homo sapiens
Category: Metabolite Pathway / Metabolic

Summary
Cardiolipin (CL) is an important component of the inner mitochondrial membrane where it constitutes about 20% of the total lipid composition. It is essential for the optimal function of numerous enzymes that are involved in mitochondrial energy metabolism. (Wikipedia) Cardiolipin biosynthesis occurs mainly in the mitochondria, but there also exists an alternative synthesis route for CDP-diacylglycerol that takes place in the endoplasmic reticulum. This second route may supplement this pathway. All membrane-localized enzymes are coloured dark green in the image. First, dihydroxyacetone phosphate (or glycerone phosphate) from glycolysis is used by the cytosolic enzyme glycerol-3-phosphate dehydrogenase [NAD(+)] to synthesize sn-glycerol 3-phosphate. Second, the mitochondrial outer membrane enzyme glycerol-3-phosphate acyltransferase esterifies an acyl-group to the sn-1 position of sn-glycerol 3-phosphate to form 1-acyl-sn-glycerol 3-phosphate (lysophosphatidic acid or LPA). Third, the enzyme 1-acyl-sn-glycerol-3-phosphate acyltransferase converts LPA into phosphatidic acid (PA or 1,2-diacyl-sn-glycerol 3-phosphate) by esterifying an acyl-group to the sn-2 position of the glycerol backbone. PA is then transferred to the inner mitochondrial membrane to continue cardiolipin synthesis. Fourth, magnesium-dependent phosphatidate cytidylyltransferase catalyzes the conversion of PA into CDP-diacylglycerol. Fifth, CDP-diacylglycerol--glycerol-3-phosphate 3-phosphatidyltransferase synthesizes phosphatidylglycerophosphate (PGP). Sixth, phosphatidylglycerophosphatase and protein-tyrosine phosphatase dephosphorylates PGP to form phosphatidylglycerol (PG). Last, cardiolipin synthase catalyzes the synthesis of cardiolipin by transferring a phosphatidyl group from a second CDP-diacylglycerol to PG. It requires a divalent metal cation cofactor.

Reactions and transport
1. NADH + Dihydroxyacetone phosphate + Hydrogen Ion => NAD + Glycerol 3-phosphate; enzyme: Glycerol-3-phosphate dehydrogenase [NAD(+)], cytoplasmic (GPD1)
2. Arachidonyl-CoA + Glycerol 3-phosphate => Coenzyme A + LPA(20:4(5Z,8Z,11Z,14Z)/0:0); enzyme: Glycerol-3-phosphate acyltransferase 1, mitochondrial (GPAM)
3. LPA(20:4(5Z,8Z,11Z,14Z)/0:0) + Arachidonyl-CoA => Coenzyme A + PA(20:4(5Z,8Z,11Z,14Z)/20:4(5Z,8Z,11Z,14Z)); enzyme: 1-acyl-sn-glycerol-3-phosphate acyltransferase epsilon (AGPAT5)
4. Cytidine triphosphate + PA(20:4(5Z,8Z,11Z,14Z)/20:4(5Z,8Z,11Z,14Z)) => Pyrophosphate + CDP-DG(20:4(5Z,8Z,11Z,14Z)/20:4(5Z,8Z,11Z,14Z)); enzyme: Phosphatidate cytidylyltransferase 2 (CDS2); EC 2.7.7.41
5. CDP-DG(20:4(5Z,8Z,11Z,14Z)/20:4(5Z,8Z,11Z,14Z)) + Glycerol 3-phosphate => Cytidine monophosphate + PGP(20:4(5Z,8Z,11Z,14Z)/20:4(5Z,8Z,11Z,14Z)); enzyme: CDP-diacylglycerol--glycerol-3-phosphate 3-phosphatidyltransferase, mitochondrial (PGS1); EC 2.7.8.5
6. Water + PGP(20:4(5Z,8Z,11Z,14Z)/20:4(5Z,8Z,11Z,14Z)) => Phosphate + PG(20:4(5Z,8Z,11Z,14Z)/20:4(5Z,8Z,11Z,14Z)); enzyme: Phosphatidylglycerophosphatase and protein-tyrosine phosphatase 1 (PTPMT1)
7. PG(20:4(5Z,8Z,11Z,14Z)/20:4(5Z,8Z,11Z,14Z)) + CDP-DG(22:5(4Z,7Z,10Z,13Z,16Z)/16:0) => Cytidine monophosphate + CL(20:4(5Z,8Z,11Z,14Z)/20:4(5Z,8Z,11Z,14Z)/22:5(4Z,7Z,10Z,13Z,16Z)/16:0); enzyme: Cardiolipin synthase (CRLS1)

Linked pathways
Glycolysis via Dihydroxyacetone phosphate

Proteins
Phosphatidate cytidylyltransferase 2 (CDS2, O95674); Cardiolipin synthase (CRLS1, Q9UJA2); CDP-diacylglycerol--glycerol-3-phosphate 3-phosphatidyltransferase, mitochondrial (PGS1, Q32NB8); Glycerol-3-phosphate acyltransferase 1, mitochondrial (GPAM, Q9HCL2); Glycerol-3-phosphate dehydrogenase [NAD(+)], cytoplasmic (GPD1, P21695); Phosphatidylglycerophosphatase and protein-tyrosine phosphatase 1 (PTPMT1, Q8WUK0); 1-acyl-sn-glycerol-3-phosphate acyltransferase epsilon (AGPAT5, Q9NUQ2)

Metabolites
Arachidonyl-CoA; CDP-DG(20:4(5Z,8Z,11Z,14Z)/20:4(5Z,8Z,11Z,14Z)); CDP-DG(22:5(4Z,7Z,10Z,13Z,16Z)/16:0); CL(20:4(5Z,8Z,11Z,14Z)/20:4(5Z,8Z,11Z,14Z)/22:5(4Z,7Z,10Z,13Z,16Z)/16:0); Coenzyme A; Cytidine monophosphate; Cytidine triphosphate; Dihydroxyacetone phosphate; Glycerol 3-phosphate; Hydrogen Ion; LPA(20:4(5Z,8Z,11Z,14Z)/0:0); NAD; NADH; PA(20:4(5Z,8Z,11Z,14Z)/20:4(5Z,8Z,11Z,14Z)); PG(20:4(5Z,8Z,11Z,14Z)/20:4(5Z,8Z,11Z,14Z)); PGP(20:4(5Z,8Z,11Z,14Z)/20:4(5Z,8Z,11Z,14Z)); Phosphate; Pyrophosphate; Water

References
PMID 16678169, PMID 21173190, PMID 22409430, PMID 18238778, PMID 16460752, PMID 24549054, PMID 7772607, PMID 14702039, PMID 17974005